I48 (AGStecher/OMM12-Resource): adenosine deoxyribonucleotides de novo biosynthesis
Organism: Bacteroides caecimuris
17 reactions.

reaction | equation | compartment | EC | gene rule | PMID
rxn00107_c0: ATP:2'-deoxy-5-hydroxymethylcytidine-5'-diphosphate phosphotransferase | ATP + 2'-Deoxy-5-hydroxymethylcytidine-5'-diphosphate ⇌ ADP + 2'-Deoxy-5-hydroxymethylcytidine-5'-triphosphate | cytosol | 2.7.4.6 | - | -
rxn00117_c0: ATP:UDP phosphotransferase | ATP + UDP ⇌ ADP + UTP | cytosol | 2.7.4.6 | - | -
rxn00237_c0: ATP:GDP phosphotransferase | ATP + GDP ⇌ ADP + GTP | cytosol | 2.7.4.6 | - | -
rxn00238_c0: ATP:nucleoside-diphosphate phosphotransferase | ATP + NDP ⇌ ADP + NTP | cytosol | 2.7.4.6 | - | -
rxn00409_c0: ATP:CDP phosphotransferase | ATP + CDP ⇌ ADP + CTP | cytosol | 2.7.4.6 | - | -
rxn00515_c0: ATP:IDP phosphotransferase | ATP + IDP ⇌ ADP + ITP | cytosol | 2.7.4.6 | - | -
rxn01512_c0: ATP:dTDP phosphotransferase | ATP + dTDP ⇌ ADP + TTP | cytosol | 2.7.4.6 | - | -
rxn02517_c0: ATP:dIDP phosphotransferase | ATP + dIDP ⇌ ADP + dITP | cytosol | 2.7.4.6 | - | -
rxn00839_c0: ATP:dADP phosphotransferase | ATP + dADP ⇌ ADP + dATP | cytosol | 2.7.4.6 | - | -
rxn01353_c0: ATP:dGDP phosphotransferase | ATP + dGDP ⇌ ADP + dGTP | cytosol | 2.7.4.6 | - | -
rxn01673_c0: ATP:dCDP phosphotransferase | ATP + dCDP ⇌ ADP + dCTP | cytosol | 2.7.4.6 | - | -
rxn01678_c0: ATP:dUDP phosphotransferase | ATP + dUDP ⇌ ADP + dUTP | cytosol | 2.7.4.6 | - | -
rxn05231_c0: 2'-Deoxyadenosine 5'-diphosphate:oxidized-thioredoxin 2'-oxidoreductase | ADP + trdrd → H2O + dADP + trdox | cytosol | 1.17.4.1 | - | -
rxn06641_c0: 2'-Deoxyribonucleoside diphosphate:oxidized-thioredoxin 2'-oxidoreductase | H2O + trdox + 2'-Deoxyribonucleoside diphosphate ⇌ trdrd + Ribonucleoside diphosphate | cytosol | 1.17.4.1 | - | -
rxn05233_c0: 2'-Deoxyguanosine 5'-diphosphate:oxidized-thioredoxin 2'-oxidoreductase | GDP + trdrd → H2O + dGDP + trdox | cytosol | 1.17.4.1 | - | -
rxn06075_c0: 2'-Deoxyuridine 5'-diphosphate:oxidized-thioredoxin 2'-oxidoreductase | UDP + trdrd → H2O + dUDP + trdox | cytosol | 1.17.4.1 | - | -
rxn06076_c0: 2'-Deoxycytidine diphosphate:oxidized-thioredoxin 2'-oxidoreductase | CDP + trdrd → H2O + dCDP + trdox | cytosol | 1.17.4.1 | - | -